Valine, leucine and isoleucine degradation in an organism or community that the file does not name
Subsystem of SRR9206348.asm1 (Gibbons-Lab/2021_microbiome_course_data), a genome-scale metabolic model of an organism or community that the file does not name. It holds 6 reactions and 3 genes.
The model file names no subsystems; reactions are grouped by the subsystem or pathway that their identifiers have in BiGG, VMH, KEGG or MetaCyc, so a group may be only a fragment of its pathway.

- Trans-2-Methylbut-2-enoyl-CoA + H2O → (S)-3-Hydroxy-2-methylbutyryl-CoA in the cytosol. 2 Methylprop 2 enoyl CoA  2 Methylbut 2 enoyl CoA (EC 4.2.1.17), no gene assigned.
- (S)-3-Hydroxy-2-methylbutyryl-CoA + NAD+ ⇌ 2-Methyl-3-acetoacetyl-CoA + H+ + NADH in the cytosol. 3 hydroxyacyl CoA dehydrogenase  2 Methylacetoacetyl CoA (EC 1.1.1.178, 1.1.1.35), encoded by k141_21_57.
- 2-Methyl-3-acetoacetyl-CoA + CoA → Acetyl-CoA + Propanoyl-CoA in the cytosol. 2-Methylacetyl-CoA thiolase (EC 2.3.1.16, 2.3.1.9), no gene assigned.
- 4-Methyl-2-oxopentanoate + CoA + NAD+ ⇌ CO2 + Isovaleryl-CoA + NADH in the cytosol. 2-oxoisovalerate dehydrogenase (acylating; 4-methyl-2-oxopentaoate) (EC 1.2.1.25), encoded by k141_24_46 or k141_53_172.
- 3-Methyl-2-oxobutanoate + CoA + NAD+ → CO2 + Isobutyryl-CoA + NADH in the cytosol. 2-oxoisovalerate dehydrogenase (acylating; 3-methyl-2-oxobutanoate) (EC 1.2.1.25), encoded by k141_24_46 or k141_53_172.
- (S)-3-Methyl-2-oxopentanoate + CoA + NAD+ → 2-Methylbutanoyl-CoA + CO2 + NADH in the cytosol. 2-oxoisovalerate dehydrogenase (acylating; 3-methyl-2-oxopentanoate) (EC 1.2.1.25), encoded by k141_24_46 or k141_53_172.

Genes: k141_21_57, k141_24_46, k141_53_172